Pathway: Carbon metabolism - Chryseobacterium gambrini
KEGG pathway cgam01200
Organism: Chryseobacterium gambrini (Prokaryotes > Bacteria > Bacteroidota > Chryseobacterium)
The steps and any description are KEGG's general ones. This genome's genes are matched to them by orthology.
Only part of this genome's gene assignments is listed here.
Class: Pathway map

Glycolysis (Embden-Meyerhof pathway), glucose => pyruvate (module M00001, complete in this genome)
(1) alpha-D-Glucose => alpha-D-Glucose 6-phosphate. ATP + alpha-D-Glucose <=> ADP + alpha-D-Glucose 6-phosphate (R01786, EC 2.7.1.2). Catalysed by glucokinase: PFY09_06430; glucokinase: PFY09_13505.
(2) alpha-D-Glucose 6-phosphate <=> D-Fructose 6-phosphate (R13199, EC 5.3.1.9). Catalysed by glucose-6-phosphate isomerase: pgi (PFY09_11770).
(3) D-Fructose 6-phosphate => D-Fructose 1,6-bisphosphate. ATP + D-Fructose 6-phosphate <=> ADP + D-Fructose 1,6-bisphosphate (R00756, EC 2.7.1.11). Catalysed by 6-phosphofructokinase 1: pfkA (PFY09_09215).
(4) D-Fructose 1,6-bisphosphate <=> Glycerone phosphate + D-Glyceraldehyde 3-phosphate (R01068, EC 4.1.2.13). Catalysed by fructose-bisphosphate aldolase, class II: fbaA (PFY09_12470).
(5) Glycerone phosphate <=> D-Glyceraldehyde 3-phosphate. D-Glyceraldehyde 3-phosphate <=> Glycerone phosphate (R01015, EC 5.3.1.1). Catalysed by triosephosphate isomerase (TIM): tpiA (PFY09_19740).
(6) D-Glyceraldehyde 3-phosphate <=> 3-Phospho-D-glyceroyl phosphate. D-Glyceraldehyde 3-phosphate + Orthophosphate + NAD+ <=> 3-Phospho-D-glyceroyl phosphate + NADH + H+ (R01061, EC 1.2.1.12). Catalysed by glyceraldehyde 3-phosphate dehydrogenase (phosphorylating): gap (PFY09_09220).
(7) 3-Phospho-D-glyceroyl phosphate <=> 3-Phospho-D-glycerate. Reaction R01512.
(8) 3-Phospho-D-glycerate <=> 2-Phospho-D-glycerate. 2-Phospho-D-glycerate <=> 3-Phospho-D-glycerate (R01518, EC 5.4.2.12). Catalysed by 2,3-bisphosphoglycerate-independent phosphoglycerate mutase: gpmI (PFY09_01690).
(9) 2-Phospho-D-glycerate <=> Phosphoenolpyruvate. 2-Phospho-D-glycerate <=> Phosphoenolpyruvate + H2O (R00658, EC 4.2.1.11). Catalysed by enolase 1/2/3: eno (PFY09_15265).
(10) Phosphoenolpyruvate => Pyruvate. ATP + Pyruvate <=> ADP + Phosphoenolpyruvate (R00200, EC 2.7.1.40). Catalysed by pyruvate kinase: pyk (PFY09_10025).

Citrate cycle, second carbon oxidation, 2-oxoglutarate => oxaloacetate (module M00011, complete in this genome)
(1) 2-Oxoglutarate + Enzyme N6-(lipoyl)lysine => [Dihydrolipoyllysine-residue succinyltransferase] S-succinyldihydrolipoyllysine. Reaction R00621 then R03316 or R01700.
(2) [Dihydrolipoyllysine-residue succinyltransferase] S-succinyldihydrolipoyllysine => Succinyl-CoA + Enzyme N6-(dihydrolipoyl)lysine. Succinyl-CoA + Enzyme N6-(dihydrolipoyl)lysine <=> CoA + [Dihydrolipoyllysine-residue succinyltransferase] S-succinyldihydrolipoyllysine (R02570, EC 2.3.1.61). Catalysed by 2-oxoglutarate dehydrogenase E2 component (dihydrolipoamide succinyltransferase): PFY09_03265.
(3) Enzyme N6-(dihydrolipoyl)lysine => Enzyme N6-(lipoyl)lysine. Enzyme N6-(dihydrolipoyl)lysine + NAD+ <=> Enzyme N6-(lipoyl)lysine + NADH + H+ (R07618, EC 1.8.1.4). Catalysed by dihydrolipoyl dehydrogenase: lpdA (PFY09_03615), lpdA (PFY09_05245).
(4) Succinyl-CoA <=> Succinate. ATP + Succinate + CoA <=> ADP + Orthophosphate + Succinyl-CoA (R00405, EC 6.2.1.5). Catalysed by succinyl-CoA synthetase alpha subunit: sucD (PFY09_07615); succinyl-CoA synthetase beta subunit: sucC (PFY09_09140).
(5) Succinate <=> Fumarate. Quinone + Succinate <=> Hydroquinone + Fumarate (R02164, EC 1.3.5.1). Catalysed by succinate dehydrogenase cytochrome b subunit: PFY09_10105.
(6) Fumarate <=> (S)-Malate. (S)-Malate <=> Fumarate + H2O (R01082, EC 4.2.1.2). Catalysed by fumarate hydratase, class II: fumC (PFY09_11970).
(7) (S)-Malate => Oxaloacetate. (S)-Malate + NAD+ <=> Oxaloacetate + NADH + H+ (R00342, EC 1.1.1.37). Catalysed by malate dehydrogenase: PFY09_07160. Alternatively: (S)-Malate + Quinone <=> Oxaloacetate + Hydroquinone (R00361, EC 1.1.5.4). Catalysed by malate dehydrogenase (quinone): mqo (PFY09_17635).

Pentose phosphate pathway, oxidative phase, glucose-6P => ribulose-5P (module M00006, complete in this genome)
(1) beta-D-Glucose 6-phosphate => D-Glucono-1,5-lactone 6-phosphate. beta-D-Glucose 6-phosphate + NADP+ <=> D-Glucono-1,5-lactone 6-phosphate + NADPH + H+ (R02736, EC 1.1.1.363, 1.1.1.49). Catalysed by glucose-6-phosphate 1-dehydrogenase: zwf (PFY09_04155). Alternatively: beta-D-Glucose 6-phosphate + NAD+ <=> D-Glucono-1,5-lactone 6-phosphate + NADH + H+ (R10907, EC 1.1.1.363). Catalysed by glucose-6-phosphate 1-dehydrogenase: zwf.
(2) D-Glucono-1,5-lactone 6-phosphate => 6-Phospho-D-gluconate. D-Glucono-1,5-lactone 6-phosphate + H2O <=> 6-Phospho-D-gluconate (R02035, EC 3.1.1.31). Catalysed by 6-phosphogluconolactonase: pgl (PFY09_04150).
(3) 6-Phospho-D-gluconate => D-Ribulose 5-phosphate. 6-Phospho-D-gluconate + NADP+ <=> D-Ribulose 5-phosphate + CO2 + NADPH + H+ (R01528, EC 1.1.1.44). Catalysed by 6-phosphogluconate dehydrogenase: gndA (PFY09_04160). Alternatively: 6-Phospho-D-gluconate + NAD+ <=> D-Ribulose 5-phosphate + CO2 + NADH + H+ (R10221, EC 1.1.1.343). Catalysed by 6-phosphogluconate dehydrogenase: gndA.

Glycine cleavage system (module M00621, complete in this genome)
(1) Glycine + Lipoylprotein <=> [Protein]-S8-aminomethyldihydrolipoyllysine + CO2 (R03425, EC 1.4.4.2). Catalysed by glycine cleavage system P protein (glycine dehydrogenase): gcvP (PFY09_04240).
(2) [Protein]-S8-aminomethyldihydrolipoyllysine + Tetrahydrofolate <=> Dihydrolipoylprotein + 5,10-Methylenetetrahydrofolate + Ammonia (R04125, EC 2.1.2.10). Catalysed by glycine cleavage system T protein (aminomethyltransferase): gcvT (PFY09_20735).
(3) Dihydrolipoylprotein => Lipoylprotein. Dihydrolipoylprotein + NAD+ <=> Lipoylprotein + NADH + H+ (R03815, EC 1.8.1.4). Catalysed by dihydrolipoyl dehydrogenase: lpdA.
(4) From the substrate of step 2: Glycine + Tetrahydrofolate => Ammonia + 5,10-Methylenetetrahydrofolate. Glycine + Tetrahydrofolate + NAD+ <=> 5,10-Methylenetetrahydrofolate + Ammonia + CO2 + NADH + H+ (R01221, EC 1.4.1.27). Catalysed by glycine cleavage system P protein (glycine dehydrogenase): gcvP; dihydrolipoyl dehydrogenase: lpdA; glycine cleavage system T protein (aminomethyltransferase): gcvT; glycine cleavage system H protein: gcvH (PFY09_16165).

Glyoxylate cycle (module M00012, complete in this genome)
(1) Acetyl-CoA + Oxaloacetate <=> Citrate. Reaction R00351.
(2) Citrate => cis-Aconitate. Citrate <=> cis-Aconitate + H2O (R01325, EC 4.2.1.3). Catalysed by aconitate hydratase 2 / 2-methylisocitrate dehydratase: PFY09_11535; aconitate hydratase A / 2-methylisocitrate dehydratase: PFY09_11540.
(3) cis-Aconitate => Isocitrate. Isocitrate <=> cis-Aconitate + H2O (R01900, EC 4.2.1.3). Catalysed by aconitate hydratase 2 / 2-methylisocitrate dehydratase: PFY09_11535; aconitate hydratase A / 2-methylisocitrate dehydratase: PFY09_11540.
(4) Isocitrate => Glyoxylate. Isocitrate <=> Succinate + Glyoxylate (R00479, EC 4.1.3.1). Catalysed by isocitrate/methylisocitrate lyase: aceA (PFY09_08465).
(5) Acetyl-CoA + Glyoxylate <=> (S)-Malate. (S)-Malate + CoA <=> Acetyl-CoA + H2O + Glyoxylate (R00472, EC 2.3.3.9). Catalysed by malate synthase: aceB (PFY09_08470).
(6) (S)-Malate <=> Oxaloacetate. Reaction R00342 (PFY09_07160), as in step 7 of module M00011.

Pentose phosphate pathway, non-oxidative phase, fructose-6P => ribose-5P (module M00007, complete in this genome)
(1) D-Fructose 6-phosphate + D-Glyceraldehyde 3-phosphate <=> D-Erythrose 4-phosphate + D-Xylulose 5-phosphate. Reaction R01067.
(2) D-Erythrose 4-phosphate + D-Fructose 6-phosphate <=> Sedoheptulose 7-phosphate + D-Glyceraldehyde 3-phosphate. Sedoheptulose 7-phosphate + D-Glyceraldehyde 3-phosphate <=> D-Erythrose 4-phosphate + D-Fructose 6-phosphate (R08575, EC 2.2.1.2). Catalysed by transaldolase: fsa (PFY09_00905), fsa (PFY09_03695).
(3) Sedoheptulose 7-phosphate + D-Glyceraldehyde 3-phosphate <=> D-Ribose 5-phosphate + D-Xylulose 5-phosphate. Reaction R01641.
(4) D-Xylulose 5-phosphate <=> D-Ribulose 5-phosphate. D-Ribulose 5-phosphate <=> D-Xylulose 5-phosphate (R01529, EC 5.1.3.1). Catalysed by ribulose-phosphate 3-epimerase: rpe (PFY09_01385).
(5) D-Ribulose 5-phosphate <=> D-Ribose 5-phosphate. D-Ribose 5-phosphate <=> D-Ribulose 5-phosphate (R01056, EC 5.3.1.6). Catalysed by ribose 5-phosphate isomerase B: rpiB (PFY09_12900).

Reductive pentose phosphate cycle (Calvin cycle) (module M00165, partly present)
(1) CO2 + D-Ribulose 1,5-bisphosphate => 3-Phospho-D-glycerate. Reaction R00024.
(2) 3-Phospho-D-glycerate <=> 3-Phospho-D-glyceroyl phosphate. Reaction R01512.
(3) 3-Phospho-D-glyceroyl phosphate <=> D-Glyceraldehyde 3-phosphate. Reaction R01061 (gap), as in step 6 of module M00001.
(4) D-Glyceraldehyde 3-phosphate <=> Glycerone phosphate. Reaction R01015 (tpiA), as in step 5 of module M00001.
(5) D-Glyceraldehyde 3-phosphate + Glycerone phosphate <=> D-Fructose 1,6-bisphosphate. Reaction R01068 (fbaA), as in step 4 of module M00001.
(6) D-Fructose 1,6-bisphosphate => D-Fructose 6-phosphate. D-Fructose 1,6-bisphosphate + H2O <=> D-Fructose 6-phosphate + Orthophosphate (R00762, EC 3.1.3.11). Catalysed by fructose-1,6-bisphosphatase I: fbp (PFY09_19380).
(7) D-Fructose 6-phosphate + D-Glyceraldehyde 3-phosphate <=> D-Erythrose 4-phosphate + D-Xylulose 5-phosphate. Reaction R01067.
(8) D-Erythrose 4-phosphate + Glycerone phosphate => Sedoheptulose 1,7-bisphosphate. Sedoheptulose 1,7-bisphosphate <=> Glycerone phosphate + D-Erythrose 4-phosphate (R01829, EC 4.1.2.13). Catalysed by fructose-bisphosphate aldolase, class II: fbaA.
(9) From the product of step 7: D-Erythrose 4-phosphate + D-Fructose 6-phosphate <=> Sedoheptulose 7-phosphate + D-Glyceraldehyde 3-phosphate. Reaction R08575 (fsa), as in step 2 of module M00007.
(10) From the product of step 8: Sedoheptulose 1,7-bisphosphate => Sedoheptulose 7-phosphate. Reaction R01845.
(11) Sedoheptulose 7-phosphate + D-Glyceraldehyde 3-phosphate <=> D-Ribose 5-phosphate + D-Xylulose 5-phosphate. Reaction R01641.
(12) D-Ribose 5-phosphate <=> D-Ribulose 5-phosphate. Reaction R01056 (rpiB), as in step 5 of module M00007.
(13) From the product of step 11: D-Xylulose 5-phosphate <=> D-Ribulose 5-phosphate. Reaction R01529 (rpe), as in step 4 of module M00007.
(14) D-Ribulose 5-phosphate => D-Ribulose 1,5-bisphosphate. Reaction R01523.

Serine biosynthesis, glycerate-3P => serine (module M00020, partly present)
(1) 3-Phospho-D-glycerate => 3-Phosphonooxypyruvate. 3-Phospho-D-glycerate + NAD+ <=> 3-Phosphonooxypyruvate + NADH + H+ (R01513, EC 1.1.1.95). Catalysed by D-3-phosphoglycerate dehydrogenase / 2-oxoglutarate reductase: PFY09_01480.
(2) 3-Phosphonooxypyruvate => O-Phospho-L-serine. O-Phospho-L-serine + 2-Oxoglutarate <=> 3-Phosphonooxypyruvate + L-Glutamate (R04173, EC 2.6.1.52). Catalysed by phosphoserine aminotransferase: serC (PFY09_01485).
(3) O-Phospho-L-serine => L-Serine. Reaction R00582.

Propanoyl-CoA metabolism, propanoyl-CoA => succinyl-CoA (module M00741, partly present)
(1) Propanoyl-CoA => (S)-Methylmalonyl-CoA. Reaction R01859.
(2) (S)-Methylmalonyl-CoA => (R)-Methylmalonyl-CoA. (R)-Methylmalonyl-CoA <=> (S)-Methylmalonyl-CoA (R02765, EC 5.1.99.1). Catalysed by methylmalonyl-CoA/ethylmalonyl-CoA epimerase: mce (PFY09_16710).
(3) (R)-Methylmalonyl-CoA <=> Succinyl-CoA (R00833, EC 5.4.99.2). Catalysed by methylmalonyl-CoA mutase: PFY09_03165, scpA (PFY09_11910).

Further reactions
  Acetyl-CoA => Malonyl-CoA. ATP + Acetyl-CoA + HCO3- <=> ADP + Orthophosphate + Malonyl-CoA (R00742, EC 6.4.1.2). Catalysed by acetyl-CoA carboxylase, biotin carboxylase subunit: accC (PFY09_10650); acetyl-CoA carboxylase carboxyl transferase subunit beta: accD (PFY09_12475); acetyl-CoA carboxylase biotin carboxyl carrier protein: accB (PFY09_10645).
  (S)-3-Hydroxybutanoyl-CoA <=> Acetoacetyl-CoA. (S)-3-Hydroxybutanoyl-CoA + NAD+ <=> Acetoacetyl-CoA + NADH + H+ (R01975, EC 1.1.1.35). Catalysed by 3-hydroxyacyl-CoA dehydrogenase: PFY09_01995.
  Acetoacetyl-CoA <=> Acetyl-CoA. 2 Acetyl-CoA <=> CoA + Acetoacetyl-CoA (R00238, EC 2.3.1.9). Catalysed by acetyl-CoA C-acetyltransferase: PFY09_03080, PFY09_05935, PFY09_05970.
  (2S)-Ethylmalonyl-CoA <=> (2R)-Ethylmalonyl-CoA (R09979, EC 5.1.99.1). Catalysed by methylmalonyl-CoA/ethylmalonyl-CoA epimerase: mce.
  Acetate => Acetyl-CoA. ATP + Acetate + CoA <=> AMP + Diphosphate + Acetyl-CoA (R00235, EC 6.2.1.1). Catalysed by acetyl-CoA synthetase: acs (PFY09_00460).
  5,10-Methylenetetrahydrofolate => 5-Methyltetrahydrofolate. 5-Methyltetrahydrofolate + NAD+ <=> 5,10-Methylenetetrahydrofolate + NADH + H+ (R07168, EC 1.5.1.54). Catalysed by methylenetetrahydrofolate reductase (NADH): metF (PFY09_15520).
  Oxaloacetate => Phosphoenolpyruvate. ATP + Oxaloacetate <=> ADP + Phosphoenolpyruvate + CO2 (R00341, EC 4.1.1.49). Catalysed by phosphoenolpyruvate carboxykinase (ATP): pckA (PFY09_14815).
  (S)-Malate <=> Pyruvate + CO2. (S)-Malate + NADP+ <=> Pyruvate + CO2 + NADPH + H+ (R00216, EC 1.1.1.40). Catalysed by malate dehydrogenase (oxaloacetate-decarboxylating)(NADP+): PFY09_16150.
  Citrate <=> Isocitrate (R01324, EC 4.2.1.3). Catalysed by aconitate hydratase 2 / 2-methylisocitrate dehydratase: PFY09_11535; aconitate hydratase A / 2-methylisocitrate dehydratase: PFY09_11540.
  (Z)-But-2-ene-1,2,3-tricarboxylate <=> (2S,3R)-3-Hydroxybutane-1,2,3-tricarboxylate. (2S,3R)-3-Hydroxybutane-1,2,3-tricarboxylate <=> (Z)-But-2-ene-1,2,3-tricarboxylate + H2O (R04425, EC 4.2.1.99). Catalysed by aconitate hydratase 2 / 2-methylisocitrate dehydratase: PFY09_11535; aconitate hydratase A / 2-methylisocitrate dehydratase: PFY09_11540.
  Pyruvate => Acetyl-CoA. Pyruvate + CoA + NAD+ <=> Acetyl-CoA + CO2 + NADH + H+ (R00209, EC 1.2.1.104). Catalysed by pyruvate dehydrogenase E1 component subunit alpha: pdhA (PFY09_01835); dihydrolipoyl dehydrogenase: lpdA.
  D-Glyceraldehyde 3-phosphate => 3-Phospho-D-glycerate. D-Glyceraldehyde 3-phosphate + NADP+ + H2O <=> 3-Phospho-D-glycerate + NADPH + H+ (R01058, EC 1.2.1.9). Catalysed by glyceraldehyde-3-phosphate dehydrogenase (NADP+): PFY09_04530.
  2-Oxoglutarate => Succinyl-CoA. 2-Oxoglutarate + CoA + NAD+ <=> Succinyl-CoA + CO2 + NADH + H+ (R08549, EC 1.2.1.105). Catalysed by dihydrolipoyl dehydrogenase: lpdA; 2-oxoglutarate dehydrogenase E2 component (dihydrolipoamide succinyltransferase): PFY09_03265.
  alpha-D-Glucose 6-phosphate <=> beta-D-Fructose 6-phosphate (R02740, EC 5.3.1.9). Catalysed by glucose-6-phosphate isomerase: pgi.
  L-Serine => Ammonia + Pyruvate. L-Serine <=> Pyruvate + Ammonia (R00220, EC 4.3.1.19). Catalysed by threonine dehydratase: ilvA (PFY09_00145).
  D-Glucono-1,5-lactone => D-Gluconic acid. D-Glucono-1,5-lactone + H2O <=> D-Gluconic acid (R01519, EC 3.1.1.17). Catalysed by gluconolactonase: PFY09_20140.

Modules complete in this genome
  Citrate cycle, first carbon oxidation, oxaloacetate => 2-oxoglutarate (M00010)
  Citrate cycle, second carbon oxidation, 2-oxoglutarate => oxaloacetate (M00011)
  Glyoxylate cycle (M00012)
  Glycolysis, core module involving three-carbon compounds (M00002)
  Pentose phosphate pathway, oxidative phase, glucose-6P => ribulose-5P (M00006)
  Glycolysis (Embden-Meyerhof pathway), glucose => pyruvate (M00001)
  Pentose phosphate pathway, non-oxidative phase, fructose-6P => ribose-5P (M00007)
  Glycine cleavage system (M00621)
